Fatty acid metabolism - Acinetobacter sp. TTH0-4
KEGG pathway att01212
Organism: Acinetobacter sp. TTH0-4 (Prokaryotes > Bacteria > other Gammaproteobacteria > Acinetobacter)
Derived from the reference map by orthology, which does not show that the pathway is active here.
Only part of this genome's gene assignments is listed here.
Class: Pathway map

Fatty acid biosynthesis, elongation (module M00083, complete in this genome)
1) Acetyl-[acyl-carrier protein] + Malonyl-[acyl-carrier protein] => Acetoacetyl-[acp]. Acetyl-[acyl-carrier protein] + Malonyl-[acyl-carrier protein] <=> Acetoacetyl-[acp] + CO2 + Acyl-carrier protein (R04355, EC 2.3.1.41). Catalysed by 3-oxoacyl-[acyl-carrier-protein] synthase I: AMQ28_11415.
2) Acetoacetyl-[acp] => (3R)-3-Hydroxybutanoyl-[acyl-carrier protein]. (3R)-3-Hydroxybutanoyl-[acyl-carrier protein] + NADP+ <=> Acetoacetyl-[acp] + NADPH + H+ (R04533, EC 1.1.1.100). Catalysed by 3-oxoacyl-[acyl-carrier protein] reductase: fabG (AMQ28_01505), AMQ28_04790, AMQ28_11760.
3) (3R)-3-Hydroxybutanoyl-[acyl-carrier protein] => But-2-enoyl-[acyl-carrier protein]. (3R)-3-Hydroxybutanoyl-[acyl-carrier protein] <=> But-2-enoyl-[acyl-carrier protein] + H2O (R04428, EC 4.2.1.59). Catalysed by 3-hydroxyacyl-[acyl-carrier-protein] dehydratase: AMQ28_13865.
4) But-2-enoyl-[acyl-carrier protein] => Butyryl-[acp]. Butyryl-[acp] + NAD+ <=> But-2-enoyl-[acyl-carrier protein] + NADH + H+ (R04429, EC 1.3.1.9). Catalysed by enoyl-[acyl-carrier protein] reductase I: AMQ28_05335. Alternatively: Butyryl-[acp] + NADP+ <=> But-2-enoyl-[acyl-carrier protein] + NADPH + H+ (R04430, EC 1.3.1.10). Catalysed by enoyl-[acyl-carrier protein] reductase I: AMQ28_05335.
5) Butyryl-[acp] + Malonyl-[acyl-carrier protein] => 3-Oxohexanoyl-[acp]. Butyryl-[acp] + Malonyl-[acyl-carrier protein] <=> 3-Oxohexanoyl-[acp] + CO2 + Acyl-carrier protein (R04952, EC 2.3.1.41). Catalysed by 3-oxoacyl-[acyl-carrier-protein] synthase I: AMQ28_11415.
6) 3-Oxohexanoyl-[acp] => (3R)-3-Hydroxyhexanoyl-[acyl-carrier protein]. (3R)-3-Hydroxyhexanoyl-[acyl-carrier protein] + NADP+ <=> 3-Oxohexanoyl-[acp] + NADPH + H+ (R04953, EC 1.1.1.100). Catalysed by 3-oxoacyl-[acyl-carrier protein] reductase: fabG, AMQ28_04790, AMQ28_11760.
7) (3R)-3-Hydroxyhexanoyl-[acyl-carrier protein] => trans-Hex-2-enoyl-[acp]. (3R)-3-Hydroxyhexanoyl-[acyl-carrier protein] <=> trans-Hex-2-enoyl-[acp] + H2O (R04954, EC 4.2.1.59). Catalysed by 3-hydroxyacyl-[acyl-carrier-protein] dehydratase: AMQ28_13865.
8) trans-Hex-2-enoyl-[acp] => Hexanoyl-[acp]. Hexanoyl-[acp] + NAD+ <=> trans-Hex-2-enoyl-[acp] + NADH + H+ (R04955, EC 1.3.1.9). Catalysed by enoyl-[acyl-carrier protein] reductase I: AMQ28_05335. Alternatively: Hexanoyl-[acp] + NADP+ <=> trans-Hex-2-enoyl-[acp] + NADPH + H+ (R04956, EC 1.3.1.10). Catalysed by enoyl-[acyl-carrier protein] reductase I: AMQ28_05335.
9) Hexanoyl-[acp] + Malonyl-[acyl-carrier protein] => 3-Oxooctanoyl-[acp]. Hexanoyl-[acp] + Malonyl-[acyl-carrier protein] <=> 3-Oxooctanoyl-[acp] + CO2 + Acyl-carrier protein (R04957, EC 2.3.1.41). Catalysed by 3-oxoacyl-[acyl-carrier-protein] synthase I: AMQ28_11415.
10) 3-Oxooctanoyl-[acp] => (3R)-3-Hydroxyoctanoyl-[acyl-carrier protein]. (3R)-3-Hydroxyoctanoyl-[acyl-carrier protein] + NADP+ <=> 3-Oxooctanoyl-[acp] + NADPH + H+ (R04536, EC 1.1.1.100). Catalysed by 3-oxoacyl-[acyl-carrier protein] reductase: fabG, AMQ28_04790, AMQ28_11760.
11) (3R)-3-Hydroxyoctanoyl-[acyl-carrier protein] => trans-Oct-2-enoyl-[acp]. (3R)-3-Hydroxyoctanoyl-[acyl-carrier protein] <=> trans-Oct-2-enoyl-[acp] + H2O (R04537, EC 4.2.1.59). Catalysed by 3-hydroxyacyl-[acyl-carrier-protein] dehydratase: AMQ28_13865.
12) trans-Oct-2-enoyl-[acp] => Octanoyl-[acp]. Octanoyl-[acp] + NAD+ <=> trans-Oct-2-enoyl-[acp] + NADH + H+ (R04958, EC 1.3.1.9). Catalysed by enoyl-[acyl-carrier protein] reductase I: AMQ28_05335. Alternatively: Octanoyl-[acp] + NADP+ <=> trans-Oct-2-enoyl-[acp] + NADPH + H+ (R04959, EC 1.3.1.10). Catalysed by enoyl-[acyl-carrier protein] reductase I: AMQ28_05335.
13) Octanoyl-[acp] + Malonyl-[acyl-carrier protein] => 3-Oxodecanoyl-[acp]. Octanoyl-[acp] + Malonyl-[acyl-carrier protein] <=> 3-Oxodecanoyl-[acp] + CO2 + Acyl-carrier protein (R04960, EC 2.3.1.41). Catalysed by 3-oxoacyl-[acyl-carrier-protein] synthase I: AMQ28_11415.
14) 3-Oxodecanoyl-[acp] => (3R)-3-Hydroxydecanoyl-[acyl-carrier protein]. (3R)-3-Hydroxydecanoyl-[acyl-carrier protein] + NADP+ <=> 3-Oxodecanoyl-[acp] + NADPH (R04534, EC 1.1.1.100). Catalysed by 3-oxoacyl-[acyl-carrier protein] reductase: fabG, AMQ28_04790, AMQ28_11760.
15) (3R)-3-Hydroxydecanoyl-[acyl-carrier protein] => trans-Dec-2-enoyl-[acp]. (3R)-3-Hydroxydecanoyl-[acyl-carrier protein] <=> trans-Dec-2-enoyl-[acp] + H2O (R04535, EC 4.2.1.59). Catalysed by 3-hydroxyacyl-[acyl-carrier-protein] dehydratase: AMQ28_13865.
16) trans-Dec-2-enoyl-[acp] => Decanoyl-[acp]. Decanoyl-[acp] + NAD+ <=> trans-Dec-2-enoyl-[acp] + NADH + H+ (R04961, EC 1.3.1.9). Catalysed by enoyl-[acyl-carrier protein] reductase I: AMQ28_05335. Alternatively: Decanoyl-[acp] + NADP+ <=> trans-Dec-2-enoyl-[acp] + NADPH + H+ (R04962, EC 1.3.1.10). Catalysed by enoyl-[acyl-carrier protein] reductase I: AMQ28_05335.
17) Decanoyl-[acp] + Malonyl-[acyl-carrier protein] => 3-Oxododecanoyl-[acp]. Decanoyl-[acp] + Malonyl-[acyl-carrier protein] <=> 3-Oxododecanoyl-[acp] + CO2 + Acyl-carrier protein (R04963, EC 2.3.1.41). Catalysed by 3-oxoacyl-[acyl-carrier-protein] synthase I: AMQ28_11415.
18) 3-Oxododecanoyl-[acp] => (3R)-3-Hydroxydodecanoyl-[acyl-carrier protein]. (3R)-3-Hydroxydodecanoyl-[acyl-carrier protein] + NADP+ <=> 3-Oxododecanoyl-[acp] + NADPH + H+ (R04964, EC 1.1.1.100). Catalysed by 3-oxoacyl-[acyl-carrier protein] reductase: fabG, AMQ28_04790, AMQ28_11760.
19) (3R)-3-Hydroxydodecanoyl-[acyl-carrier protein] => trans-Dodec-2-enoyl-[acp]. (3R)-3-Hydroxydodecanoyl-[acyl-carrier protein] <=> trans-Dodec-2-enoyl-[acp] + H2O (R04965, EC 4.2.1.59). Catalysed by 3-hydroxyacyl-[acyl-carrier-protein] dehydratase: AMQ28_13865.
20) trans-Dodec-2-enoyl-[acp] => Dodecanoyl-[acyl-carrier protein]. Dodecanoyl-[acyl-carrier protein] + NAD+ <=> trans-Dodec-2-enoyl-[acp] + NADH + H+ (R04724, EC 1.3.1.9). Catalysed by enoyl-[acyl-carrier protein] reductase I: AMQ28_05335. Alternatively: Dodecanoyl-[acyl-carrier protein] + NADP+ <=> trans-Dodec-2-enoyl-[acp] + NADPH + H+ (R04725, EC 1.3.1.10). Catalysed by enoyl-[acyl-carrier protein] reductase I: AMQ28_05335.
21) Dodecanoyl-[acyl-carrier protein] + Malonyl-[acyl-carrier protein] => 3-Oxotetradecanoyl-[acp]. Dodecanoyl-[acyl-carrier protein] + Malonyl-[acyl-carrier protein] <=> 3-Oxotetradecanoyl-[acp] + CO2 + Acyl-carrier protein (R04726, EC 2.3.1.41). Catalysed by 3-oxoacyl-[acyl-carrier-protein] synthase I: AMQ28_11415.
22) 3-Oxotetradecanoyl-[acp] => (3R)-3-Hydroxytetradecanoyl-[acyl-carrier protein]. (3R)-3-Hydroxytetradecanoyl-[acyl-carrier protein] + NADP+ <=> 3-Oxotetradecanoyl-[acp] + NADPH + H+ (R04566, EC 1.1.1.100). Catalysed by 3-oxoacyl-[acyl-carrier protein] reductase: fabG, AMQ28_04790, AMQ28_11760.
23) (3R)-3-Hydroxytetradecanoyl-[acyl-carrier protein] => trans-Tetradec-2-enoyl-[acp]. (3R)-3-Hydroxytetradecanoyl-[acyl-carrier protein] <=> trans-Tetradec-2-enoyl-[acp] + H2O (R04568, EC 4.2.1.59). Catalysed by 3-hydroxyacyl-[acyl-carrier-protein] dehydratase: AMQ28_13865.
24) trans-Tetradec-2-enoyl-[acp] => Tetradecanoyl-[acp]. Tetradecanoyl-[acp] + NAD+ <=> trans-Tetradec-2-enoyl-[acp] + NADH + H+ (R04966, EC 1.3.1.9). Catalysed by enoyl-[acyl-carrier protein] reductase I: AMQ28_05335. Alternatively: Tetradecanoyl-[acp] + NADP+ <=> trans-Tetradec-2-enoyl-[acp] + NADPH + H+ (R04967, EC 1.3.1.10). Catalysed by enoyl-[acyl-carrier protein] reductase I: AMQ28_05335.
25) Tetradecanoyl-[acp] + Malonyl-[acyl-carrier protein] => 3-Oxohexadecanoyl-[acp]. Tetradecanoyl-[acp] + Malonyl-[acyl-carrier protein] <=> 3-Oxohexadecanoyl-[acp] + CO2 + Acyl-carrier protein (R04968, EC 2.3.1.41). Catalysed by 3-oxoacyl-[acyl-carrier-protein] synthase I: AMQ28_11415.
26) 3-Oxohexadecanoyl-[acp] => (3R)-3-Hydroxypalmitoyl-[acyl-carrier protein]. (3R)-3-Hydroxypalmitoyl-[acyl-carrier protein] + NADP+ <=> 3-Oxohexadecanoyl-[acp] + NADPH + H+ (R04543, EC 1.1.1.100). Catalysed by 3-oxoacyl-[acyl-carrier protein] reductase: fabG, AMQ28_04790, AMQ28_11760.
27) (3R)-3-Hydroxypalmitoyl-[acyl-carrier protein] => trans-Hexadec-2-enoyl-[acp]. (3R)-3-Hydroxypalmitoyl-[acyl-carrier protein] <=> trans-Hexadec-2-enoyl-[acp] + H2O (R04544, EC 4.2.1.59). Catalysed by 3-hydroxyacyl-[acyl-carrier-protein] dehydratase: AMQ28_13865.
28) trans-Hexadec-2-enoyl-[acp] => Hexadecanoyl-[acp]. Hexadecanoyl-[acp] + NAD+ <=> trans-Hexadec-2-enoyl-[acp] + NADH + H+ (R04969, EC 1.3.1.9). Catalysed by enoyl-[acyl-carrier protein] reductase I: AMQ28_05335. Alternatively: Hexadecanoyl-[acp] + NADP+ <=> trans-Hexadec-2-enoyl-[acp] + NADPH + H+ (R04970, EC 1.3.1.10). Catalysed by enoyl-[acyl-carrier protein] reductase I: AMQ28_05335.

beta-Oxidation (module M00087, complete in this genome)
1) Palmitoyl-CoA => trans-Hexadec-2-enoyl-CoA. Palmitoyl-CoA + FAD <=> trans-Hexadec-2-enoyl-CoA + FADH2 (R01279, EC 1.3.8.7, 1.3.8.8). Catalysed by acyl-CoA dehydrogenase: AMQ28_00205, AMQ28_00410; long-chain-acyl-CoA dehydrogenase: AMQ28_02490, AMQ28_10325.
2) trans-Hexadec-2-enoyl-CoA <=> (S)-3-Hydroxyhexadecanoyl-CoA. (S)-3-Hydroxyhexadecanoyl-CoA <=> trans-Hexadec-2-enoyl-CoA + H2O (R04738, EC 4.2.1.17). Catalysed by enoyl-CoA hydratase: AMQ28_00735; 3-hydroxyacyl-CoA dehydrogenase / enoyl-CoA hydratase / 3-hydroxybutyryl-CoA epimerase: AMQ28_04735; 3-hydroxyacyl-CoA dehydrogenase / enoyl-CoA hydratase / 3-hydroxybutyryl-CoA epimerase / enoyl-CoA isomerase: fadB (AMQ28_09270).
3) (S)-3-Hydroxyhexadecanoyl-CoA <=> 3-Oxopalmitoyl-CoA. (S)-3-Hydroxyhexadecanoyl-CoA + NAD+ <=> 3-Oxopalmitoyl-CoA + NADH + H+ (R04737, EC 1.1.1.35). Catalysed by 3-hydroxyacyl-CoA dehydrogenase / enoyl-CoA hydratase / 3-hydroxybutyryl-CoA epimerase: AMQ28_04735; 3-hydroxyacyl-CoA dehydrogenase / enoyl-CoA hydratase / 3-hydroxybutyryl-CoA epimerase / enoyl-CoA isomerase: fadB.
4) 3-Oxopalmitoyl-CoA <=> Tetradecanoyl-CoA + Acetyl-CoA. Tetradecanoyl-CoA + Acetyl-CoA <=> CoA + 3-Oxopalmitoyl-CoA (R03991, EC 2.3.1.16). Catalysed by acetyl-CoA acyltransferase: fadA (AMQ28_09265).
5) Tetradecanoyl-CoA => trans-Tetradec-2-enoyl-CoA. Tetradecanoyl-CoA + FAD <=> trans-Tetradec-2-enoyl-CoA + FADH2 (R03990, EC 1.3.8.7, 1.3.8.8). Catalysed by acyl-CoA dehydrogenase: AMQ28_00205, AMQ28_00410; long-chain-acyl-CoA dehydrogenase: AMQ28_02490, AMQ28_10325.
6) trans-Tetradec-2-enoyl-CoA <=> (S)-3-Hydroxytetradecanoyl-CoA. (S)-3-Hydroxytetradecanoyl-CoA <=> trans-Tetradec-2-enoyl-CoA + H2O (R04740, EC 4.2.1.17). Catalysed by enoyl-CoA hydratase: AMQ28_00735; 3-hydroxyacyl-CoA dehydrogenase / enoyl-CoA hydratase / 3-hydroxybutyryl-CoA epimerase: AMQ28_04735; 3-hydroxyacyl-CoA dehydrogenase / enoyl-CoA hydratase / 3-hydroxybutyryl-CoA epimerase / enoyl-CoA isomerase: fadB.
7) (S)-3-Hydroxytetradecanoyl-CoA <=> 3-Oxotetradecanoyl-CoA. (S)-3-Hydroxytetradecanoyl-CoA + NAD+ <=> 3-Oxotetradecanoyl-CoA + NADH (R04739, EC 1.1.1.35). Catalysed by 3-hydroxyacyl-CoA dehydrogenase / enoyl-CoA hydratase / 3-hydroxybutyryl-CoA epimerase: AMQ28_04735; 3-hydroxyacyl-CoA dehydrogenase / enoyl-CoA hydratase / 3-hydroxybutyryl-CoA epimerase / enoyl-CoA isomerase: fadB.
8) 3-Oxotetradecanoyl-CoA <=> Lauroyl-CoA + Acetyl-CoA. Lauroyl-CoA + Acetyl-CoA <=> CoA + 3-Oxotetradecanoyl-CoA (R03858, EC 2.3.1.16). Catalysed by acetyl-CoA acyltransferase: fadA.
9) Lauroyl-CoA => 2-trans-Dodecenoyl-CoA. Lauroyl-CoA + FAD <=> 2-trans-Dodecenoyl-CoA + FADH2 (R03857, EC 1.3.8.7, 1.3.8.8). Catalysed by acyl-CoA dehydrogenase: AMQ28_00205, AMQ28_00410; long-chain-acyl-CoA dehydrogenase: AMQ28_02490, AMQ28_10325.
10) 2-trans-Dodecenoyl-CoA <=> (S)-3-Hydroxydodecanoyl-CoA. (S)-3-Hydroxydodecanoyl-CoA <=> 2-trans-Dodecenoyl-CoA + H2O (R04170, EC 4.2.1.17). Catalysed by enoyl-CoA hydratase: AMQ28_00735; 3-hydroxyacyl-CoA dehydrogenase / enoyl-CoA hydratase / 3-hydroxybutyryl-CoA epimerase: AMQ28_04735; 3-hydroxyacyl-CoA dehydrogenase / enoyl-CoA hydratase / 3-hydroxybutyryl-CoA epimerase / enoyl-CoA isomerase: fadB.
11) (S)-3-Hydroxydodecanoyl-CoA <=> 3-Oxododecanoyl-CoA. (S)-3-Hydroxydodecanoyl-CoA + NAD+ <=> 3-Oxododecanoyl-CoA + NADH + H+ (R04741, EC 1.1.1.35). Catalysed by 3-hydroxyacyl-CoA dehydrogenase / enoyl-CoA hydratase / 3-hydroxybutyryl-CoA epimerase: AMQ28_04735; 3-hydroxyacyl-CoA dehydrogenase / enoyl-CoA hydratase / 3-hydroxybutyryl-CoA epimerase / enoyl-CoA isomerase: fadB.
12) 3-Oxododecanoyl-CoA <=> Decanoyl-CoA + Acetyl-CoA. Decanoyl-CoA + Acetyl-CoA <=> CoA + 3-Oxododecanoyl-CoA (R04742, EC 2.3.1.16). Catalysed by acetyl-CoA acyltransferase: fadA.
13) Decanoyl-CoA => trans-Dec-2-enoyl-CoA. Decanoyl-CoA + FAD <=> trans-Dec-2-enoyl-CoA + FADH2 (R04754, EC 1.3.8.7, 1.3.8.8). Catalysed by acyl-CoA dehydrogenase: AMQ28_00205, AMQ28_00410; long-chain-acyl-CoA dehydrogenase: AMQ28_02490, AMQ28_10325.
14) trans-Dec-2-enoyl-CoA <=> (S)-Hydroxydecanoyl-CoA. (S)-Hydroxydecanoyl-CoA <=> trans-Dec-2-enoyl-CoA + H2O (R04744, EC 4.2.1.17). Catalysed by enoyl-CoA hydratase: AMQ28_00735; 3-hydroxyacyl-CoA dehydrogenase / enoyl-CoA hydratase / 3-hydroxybutyryl-CoA epimerase: AMQ28_04735; 3-hydroxyacyl-CoA dehydrogenase / enoyl-CoA hydratase / 3-hydroxybutyryl-CoA epimerase / enoyl-CoA isomerase: fadB.
15) (S)-Hydroxydecanoyl-CoA <=> 3-Oxodecanoyl-CoA. Reaction R04743.
16) 3-Oxodecanoyl-CoA <=> Octanoyl-CoA + Acetyl-CoA. Octanoyl-CoA + Acetyl-CoA <=> CoA + 3-Oxodecanoyl-CoA (R03778, EC 2.3.1.16). Catalysed by acetyl-CoA acyltransferase: fadA.
17) Octanoyl-CoA => trans-Oct-2-enoyl-CoA. Octanoyl-CoA + FAD <=> trans-Oct-2-enoyl-CoA + FADH2 (R03777, EC 1.3.8.7, 1.3.8.8). Catalysed by acyl-CoA dehydrogenase: AMQ28_00205, AMQ28_00410; long-chain-acyl-CoA dehydrogenase: AMQ28_02490, AMQ28_10325.
18) trans-Oct-2-enoyl-CoA <=> (S)-3-Hydroxyoctanoyl-CoA. (S)-3-Hydroxyoctanoyl-CoA <=> trans-Oct-2-enoyl-CoA + H2O (R04746, EC 4.2.1.17). Catalysed by enoyl-CoA hydratase: AMQ28_00735; 3-hydroxyacyl-CoA dehydrogenase / enoyl-CoA hydratase / 3-hydroxybutyryl-CoA epimerase: AMQ28_04735; 3-hydroxyacyl-CoA dehydrogenase / enoyl-CoA hydratase / 3-hydroxybutyryl-CoA epimerase / enoyl-CoA isomerase: fadB.
19) (S)-3-Hydroxyoctanoyl-CoA <=> 3-Oxooctanoyl-CoA. (S)-3-Hydroxyoctanoyl-CoA + NAD+ <=> 3-Oxooctanoyl-CoA + NADH + H+ (R04745, EC 1.1.1.35). Catalysed by 3-hydroxyacyl-CoA dehydrogenase / enoyl-CoA hydratase / 3-hydroxybutyryl-CoA epimerase: AMQ28_04735; 3-hydroxyacyl-CoA dehydrogenase / enoyl-CoA hydratase / 3-hydroxybutyryl-CoA epimerase / enoyl-CoA isomerase: fadB.
20) 3-Oxooctanoyl-CoA <=> Hexanoyl-CoA + Acetyl-CoA. Hexanoyl-CoA + Acetyl-CoA <=> CoA + 3-Oxooctanoyl-CoA (R04747, EC 2.3.1.16). Catalysed by acetyl-CoA acyltransferase: fadA.
21) Hexanoyl-CoA => trans-Hex-2-enoyl-CoA. Hexanoyl-CoA + FAD <=> trans-Hex-2-enoyl-CoA + FADH2 (R04751, EC 1.3.8.1, 1.3.8.7, 1.3.8.8). Catalysed by butyryl-CoA dehydrogenase: AMQ28_00730; acyl-CoA dehydrogenase: AMQ28_00205, AMQ28_00410; long-chain-acyl-CoA dehydrogenase: AMQ28_02490, AMQ28_10325.
22) trans-Hex-2-enoyl-CoA <=> (S)-Hydroxyhexanoyl-CoA. (S)-Hydroxyhexanoyl-CoA <=> trans-Hex-2-enoyl-CoA + H2O (R04749, EC 4.2.1.17). Catalysed by enoyl-CoA hydratase: AMQ28_00735; 3-hydroxyacyl-CoA dehydrogenase / enoyl-CoA hydratase / 3-hydroxybutyryl-CoA epimerase: AMQ28_04735; 3-hydroxyacyl-CoA dehydrogenase / enoyl-CoA hydratase / 3-hydroxybutyryl-CoA epimerase / enoyl-CoA isomerase: fadB.
23) (S)-Hydroxyhexanoyl-CoA <=> 3-Oxohexanoyl-CoA. (S)-Hydroxyhexanoyl-CoA + NAD+ <=> 3-Oxohexanoyl-CoA + NADH + H+ (R04748, EC 1.1.1.35). Catalysed by 3-hydroxyacyl-CoA dehydrogenase / enoyl-CoA hydratase / 3-hydroxybutyryl-CoA epimerase: AMQ28_04735; 3-hydroxyacyl-CoA dehydrogenase / enoyl-CoA hydratase / 3-hydroxybutyryl-CoA epimerase / enoyl-CoA isomerase: fadB.
24) 3-Oxohexanoyl-CoA <=> Butanoyl-CoA + Acetyl-CoA. Acetyl-CoA + Butanoyl-CoA <=> CoA + 3-Oxohexanoyl-CoA (R01177, EC 2.3.1.16, 2.3.1.9). Catalysed by acetyl-CoA C-acetyltransferase: AMQ28_01510, AMQ28_04690, AMQ28_04730; acetyl-CoA acyltransferase: fadA.
25) Butanoyl-CoA <=> Crotonoyl-CoA. Butanoyl-CoA + FAD <=> FADH2 + Crotonoyl-CoA (R01175, EC 1.3.8.1, 1.3.8.7). Catalysed by butyryl-CoA dehydrogenase: AMQ28_00730; acyl-CoA dehydrogenase: AMQ28_00205, AMQ28_00410.
26) Crotonoyl-CoA <=> (S)-3-Hydroxybutanoyl-CoA. (S)-3-Hydroxybutanoyl-CoA <=> Crotonoyl-CoA + H2O (R03026, EC 4.2.1.17). Catalysed by enoyl-CoA hydratase: AMQ28_00735; 3-hydroxyacyl-CoA dehydrogenase / enoyl-CoA hydratase / 3-hydroxybutyryl-CoA epimerase: AMQ28_04735; 3-hydroxyacyl-CoA dehydrogenase / enoyl-CoA hydratase / 3-hydroxybutyryl-CoA epimerase / enoyl-CoA isomerase: fadB.
27) (S)-3-Hydroxybutanoyl-CoA <=> Acetoacetyl-CoA. (S)-3-Hydroxybutanoyl-CoA + NAD+ <=> Acetoacetyl-CoA + NADH + H+ (R01975, EC 1.1.1.35). Catalysed by 3-hydroxyacyl-CoA dehydrogenase / enoyl-CoA hydratase / 3-hydroxybutyryl-CoA epimerase: AMQ28_04735; 3-hydroxyacyl-CoA dehydrogenase / enoyl-CoA hydratase / 3-hydroxybutyryl-CoA epimerase / enoyl-CoA isomerase: fadB.
28) Acetoacetyl-CoA <=> Acetyl-CoA. 2 Acetyl-CoA <=> CoA + Acetoacetyl-CoA (R00238, EC 2.3.1.16, 2.3.1.9). Catalysed by acetyl-CoA C-acetyltransferase: AMQ28_01510, AMQ28_04690, AMQ28_04730; acetyl-CoA acyltransferase: fadA.

Fatty acid biosynthesis, initiation (module M00082, partly present)
1) Acetyl-CoA => Malonyl-CoA. ATP + Acetyl-CoA + HCO3- <=> ADP + Orthophosphate + Malonyl-CoA (R00742, EC 6.4.1.2). Catalysed by acetyl-CoA carboxylase, biotin carboxylase subunit: AMQ28_01075; acetyl-CoA carboxylase carboxyl transferase subunit alpha: AMQ28_05255; acetyl-CoA carboxylase carboxyl transferase subunit beta: AMQ28_11100; acetyl-CoA carboxylase biotin carboxyl carrier protein: AMQ28_01070.
2) Malonyl-CoA => Malonyl-[acyl-carrier protein]. Malonyl-CoA + Acyl-carrier protein <=> CoA + Malonyl-[acyl-carrier protein] (R01626, EC 2.3.1.39). Catalysed by [acyl-carrier-protein] S-malonyltransferase: AMQ28_04795.
3) From the substrate of step 1: Acetyl-CoA => Acetyl-[acyl-carrier protein]. Reaction R01624.
4) Acetyl-[acyl-carrier protein] + Malonyl-[acyl-carrier protein] => Acetoacetyl-[acp]. Reaction R04355 (AMQ28_11415), as in step 1 of module M00083.

Further reactions
  Hexadecanoic acid => Palmitoyl-CoA. ATP + Hexadecanoic acid + CoA <=> AMP + Palmitoyl-CoA + Diphosphate (R01280, EC 6.2.1.3). Catalysed by long-chain-fatty-acid---CoA ligase: AMQ28_06920.
  Hexadecanoyl-[acp] => 3-Oxostearoyl-[acp]. Hexadecanoyl-[acp] + Malonyl-[acyl-carrier protein] <=> 3-Oxostearoyl-[acp] + Acyl-carrier protein + CO2 (R07762, EC 2.3.1.41). Catalysed by 3-oxoacyl-[acyl-carrier-protein] synthase I: AMQ28_11415.
  3-Oxostearoyl-[acp] => (3R)-3-Hydroxyoctadecanoyl-[acyl-carrier protein]. 3-Oxostearoyl-[acp] + NADPH + H+ <=> (3R)-3-Hydroxyoctadecanoyl-[acyl-carrier protein] + NADP+ (R07763, EC 1.1.1.100). Catalysed by 3-oxoacyl-[acyl-carrier protein] reductase: fabG, AMQ28_04790, AMQ28_11760.
  (3R)-3-Hydroxyoctadecanoyl-[acyl-carrier protein] => (2E)-Octadecenoyl-[acp]. (3R)-3-Hydroxyoctadecanoyl-[acyl-carrier protein] <=> (2E)-Octadecenoyl-[acp] + H2O (R07764, EC 2.3.1.-, 4.2.1.-). Catalysed by 3-hydroxyacyl-[acyl-carrier-protein] dehydratase: AMQ28_13865.
  (2E)-Octadecenoyl-[acp] => Octadecanoyl-[acyl-carrier protein]. (2E)-Octadecenoyl-[acp] + NADH + H+ <=> Octadecanoyl-[acyl-carrier protein] + NAD+ (R07765, EC 1.3.1.9). Catalysed by enoyl-[acyl-carrier protein] reductase I: AMQ28_05335.
  Links Stearoyl-CoA and Oleoyl-CoA. Stearoyl-CoA + 2 Ferrocytochrome b5 + Oxygen + 2 H+ <=> Oleoyl-CoA + 2 Ferricytochrome b5 + 2 H2O (R02222, EC 1.14.19.1). Catalysed by stearoyl-CoA desaturase (Delta-9 desaturase): AMQ28_11045.

Modules complete in this genome
  beta-Oxidation, acyl-CoA synthesis (M00086)
  Fatty acid biosynthesis, elongation (M00083)
  beta-Oxidation (M00087)
